One subsystem of AGORA2 Lactobacillus helveticus R0052, a genome-scale metabolic model of Lactobacillus helveticus R0052, version 2.01: 3 reactions and 4 genes.
Reactions are grouped by the subsystem they have in other AGORA2 strains.

- beta-D-Galactosyl-1,4-beta-D-glucosylceramide + Water <=> D-Galactose + D-glucosyl-N-acylsphingosine in the cytoplasm. beta-D-Galactosyl-1,4-beta-D-glucosylceramide galactohydrolase, encoded by AADV52_RS01125 [WP_014563269.1] or AADV52_RS01120 [WP_014563268.1].
- beta-D-Galactosyl-1,4-beta-D-glucosylceramide + Water <=> beta D-Galactose + D-glucosyl-N-acylsphingosine in the cytoplasm. beta-D-Galactosyl-1,4-beta-D-glucosylceramide galactohydrolase, encoded by AADV52_RS01120 [WP_014563268.1] or AADV52_RS01125 [WP_014563269.1].
- Water + sphingomyelin betaine => choline phosphate(1-) + N-acylsphingosine + proton in the cytoplasm. Sphingomyelin Phosphodiesterase (EC 3.1.4.12), encoded by AADV52_RS10140 [WP_014918244.1] or R0052_RS06095.

Subsystem: Sphingolipid metabolism